One subsystem of AGORA2 Streptococcus pneumoniae GA49447, a genome-scale metabolic model of Streptococcus pneumoniae GA49447, version 2.01: 3 reactions and 1 gene.

reaction | equation | compartment | EC | gene rule | PMID
Myo-Inositol 1-Phosphatase | H2O + 1D-myo-inositol 1-phosphate(2-) → myo-inositol + phosphate | cytosol | 3.1.3.25 | SPAR113_RS10350 | -
Myo-Inositol 3-Phosphatase | H2O + 1D-myo-inositol 3-phosphate(2-) → myo-inositol + phosphate | cytosol | 3.1.3.25 | SPAR113_RS10350 | -
Myo-Inositol 4-Phosphatase | H2O + 1D-myo-inositol 4-phosphate(2-) → myo-inositol + phosphate | cytosol | 3.1.3.25 | SPAR113_RS10350 | -

Subsystem: Inositol phosphate metabolism